Xfm1158 (MetExplore/met4j): Transport, Outer Membrane
Organism: an organism or community that the file does not name
92 reactions and 31 genes.

reaction | equation | compartment | EC | gene rule | PMID
HYXNtex: Hypoxanthine transport via diffusion extracellular to periplasm | Hypoxanthine [periplasm] ⇌ Hypoxanthine [extracellular space] | several | - | No_Assignment | -
LEUtex: L leucine transport via diffusion extracellular to periplasm | L_Leucine [periplasm] ⇌ L_Leucine [extracellular space] | several | - | No_Assignment | -
VALtex: L valine transport via diffusion extracellular to periplasm | L_Valine [extracellular space] ⇌ L_Valine [periplasm] | several | - | XFCFBP8418_004750 | -
GLYC3Ptex: sn Glycerol 3 phosphate transport via diffusion extracellular to periplasm | Glycerol 3 phosphate [extracellular space] → Glycerol 3 phosphate [periplasm] | several | - | No_Assignment | -
G3PEtex: glycero 3 phosphoethanolamine transport via diffusion extracellular to periplasm | sn Glycero 3 phosphoethanolamine [extracellular space] → sn Glycero 3 phosphoethanolamine [periplasm] | several | - | No_Assignment | -
AKGt2rtex | 2_Oxoglutarate [periplasm] ⇌ 2_Oxoglutarate [extracellular space] | several | - | No_Assignment | -
THRtex: L threonine transport via diffusion extracellular to periplasm | L_Threonine [extracellular space] ⇌ L_Threonine [periplasm] | several | - | XFCFBP8418_004750 | -
FEENTERtonex: Fe-enterobactin transport via ton system (extracellular) | H+ [periplasm] + Fe-enterobactin [extracellular space] → Fe-enterobactin [periplasm] + H+ [cytosol] | several | - | (No_Assignment and XFCFBP8418_014300) or (XFCFBP8418_014310 and No_Assignment) | -
FRUtex: D fructose transport via diffusion extracellular to periplasm | D_Fructose [extracellular space] → D_Fructose [periplasm] | several | - | No_Assignment | -
14GLUCANtex | 14aglucan [extracellular space] ⇌ 14aglucan [periplasm] | several | - | No_Assignment | -
INSTtex: inositol transport via diffusion extracellular to periplasm | myo_Inositol [extracellular space] ⇌ myo_Inositol [periplasm] | several | - | No_Assignment | -
NOVBCNtpp: Novobiocin transport via TolC system | H+ [periplasm] + novobiocin [periplasm] → novobiocin [extracellular space] + H+ [cytosol] | several | - | (XFCFBP8418_000160 and XFCFBP8418_027900 and XFCFBP8418_012340) or (XFCFBP8418_001690 and XFCFBP8418_012340 and XFCFBP8418_001680) or (XFCFBP8418_000170 and XFCFBP8418_012340 and XFCFBP8418_001680) or (XFCFBP8418_000170 and XFCFBP8418_000160 and XFCFBP8418_012340) or (XFCFBP8418_000160 and XFCFBP8418_001690 and XFCFBP8418_012340) or (XFCFBP8418_000170 and XFCFBP8418_027910 and XFCFBP8418_012340) or (XFCFBP8418_027900 and XFCFBP8418_012340 and XFCFBP8418_001680) or (XFCFBP8418_027910 and XFCFBP8418_027900 and XFCFBP8418_012340) or (XFCFBP8418_027910 and XFCFBP8418_001690 and XFCFBP8418_012340) | -
ABUTtex: 4 aminobutyrate transport via diffusion extracellular to periplasm | 4_Aminobutanoate [extracellular space] ⇌ 4_Aminobutanoate [periplasm] | several | - | No_Assignment | -
DDCAtex: Fatty acid dodecanoate transport via diffusion extracellular to periplasm | Dodecanoate n C12 0 [extracellular space] → Dodecanoate n C12 0 [periplasm] | several | - | XFCFBP8418_024810 | -
GLYALDtex: Glyceraldehyde transport via diffusion (extracellular to periplasm) | D-Glyceraldehyde [periplasm] ⇌ D-Glyceraldehyde [extracellular space] | several | - | No_Assignment | -
G3PCtex: glycero 3 phosphocholine transport via diffusion extracellular to periplasm | sn Glycero 3 phosphocholine [extracellular space] → sn Glycero 3 phosphocholine [periplasm] | several | - | No_Assignment | -
MINCYCtpp: Minocycline transport via TolC system | minocycline [periplasm] + H+ [periplasm] → minocycline [extracellular space] + H+ [cytosol] | several | - | (XFCFBP8418_000160 and XFCFBP8418_027900 and XFCFBP8418_012340) or (XFCFBP8418_001690 and XFCFBP8418_012340 and XFCFBP8418_001680) or (XFCFBP8418_000170 and XFCFBP8418_012340 and XFCFBP8418_001680) or (XFCFBP8418_000170 and XFCFBP8418_000160 and XFCFBP8418_012340) or (XFCFBP8418_000160 and XFCFBP8418_001690 and XFCFBP8418_012340) or (XFCFBP8418_000170 and XFCFBP8418_027910 and XFCFBP8418_012340) or (XFCFBP8418_027900 and XFCFBP8418_012340 and XFCFBP8418_001680) or (XFCFBP8418_027910 and XFCFBP8418_027900 and XFCFBP8418_012340) or (XFCFBP8418_027910 and XFCFBP8418_001690 and XFCFBP8418_012340) | -
ORNtex: ornithine transport via diffusion extracellular to periplasm | Ornithine [extracellular space] ⇌ Ornithine [periplasm] | several | - | XFCFBP8418_007710 | -
OCDCEAtexi: Octadecenoate (n-C18:1) transport via facilitated irreversible diffusion (extracellular to periplasm) | octadecenoate n C18 1 [extracellular space] → octadecenoate n C18 1 [periplasm] | several | - | XFCFBP8418_024810 | -
CMtpp: Chloramphenicol transport via TolC system | H+ [periplasm] + Chloramphenicol [periplasm] → Chloramphenicol [extracellular space] + H+ [cytosol] | several | - | (XFCFBP8418_000160 and XFCFBP8418_027900 and XFCFBP8418_012340) or (XFCFBP8418_001690 and XFCFBP8418_012340 and XFCFBP8418_001680) or (XFCFBP8418_000170 and XFCFBP8418_012340 and XFCFBP8418_001680) or (XFCFBP8418_000170 and XFCFBP8418_000160 and XFCFBP8418_012340) or (XFCFBP8418_000160 and XFCFBP8418_001690 and XFCFBP8418_012340) or (XFCFBP8418_000170 and XFCFBP8418_027910 and XFCFBP8418_012340) or (XFCFBP8418_027900 and XFCFBP8418_012340 and XFCFBP8418_001680) or (XFCFBP8418_027910 and XFCFBP8418_027900 and XFCFBP8418_012340) or (XFCFBP8418_027910 and XFCFBP8418_001690 and XFCFBP8418_012340) | -
FUCtex: L-fucose transport via diffusion (extracellular to periplasm) | L-Fucose [extracellular space] ⇌ L-Fucose [periplasm] | several | - | No_Assignment | -
DOXRBCNtpp: Doxorubicin transport via TolC system | H+ [periplasm] + doxorubicin [periplasm] → doxorubicin [extracellular space] + H+ [cytosol] | several | - | (XFCFBP8418_000160 and XFCFBP8418_027900 and XFCFBP8418_012340) or (XFCFBP8418_001690 and XFCFBP8418_012340 and XFCFBP8418_001680) or (XFCFBP8418_000170 and XFCFBP8418_012340 and XFCFBP8418_001680) or (XFCFBP8418_000170 and XFCFBP8418_000160 and XFCFBP8418_012340) or (XFCFBP8418_000160 and XFCFBP8418_001690 and XFCFBP8418_012340) or (XFCFBP8418_000170 and XFCFBP8418_027910 and XFCFBP8418_012340) or (XFCFBP8418_027900 and XFCFBP8418_012340 and XFCFBP8418_001680) or (XFCFBP8418_027910 and XFCFBP8418_027900 and XFCFBP8418_012340) or (XFCFBP8418_027910 and XFCFBP8418_001690 and XFCFBP8418_012340) | -
QUIN2tex: Quinate transport via diffusion (extracellular to periplasm) | Quinate [periplasm] ⇌ Quinate [extracellular space] | several | - | No_Assignment | -
ILEtex: L isoleucine transport via diffusion extracellular to periplasm | L_Isoleucine [extracellular space] ⇌ L_Isoleucine [periplasm] | several | - | No_Assignment | -
NACtex: Nicotinic acid transport via diffusion extracellular to periplasm | Nicotinate [extracellular space] → Nicotinate [periplasm] | several | - | No_Assignment | -
ARGtex: L arginine transport via diffusion extracellular to periplasm | L_Arginine [extracellular space] ⇌ L_Arginine [periplasm] | several | - | No_Assignment | -
ARGt2rpp | H+ [extracellular space] + L_Arginine [periplasm] → L_Arginine [cytosol] + H+ [cytosol] | several | - | XFCFBP8418_020210 | -
XYLtex: D-xylose transport via diffusion (extracellular to periplasm) | D-Xylose [extracellular space] ⇌ D-Xylose [periplasm] | several | - | No_Assignment | -
URAtex: Uracil transport via diffusion (extracellular to periplasm) | Uracil [extracellular space] ⇌ Uracil [periplasm] | several | - | No_Assignment | -
CYSDtex: D-cysteine transport via diffusion (extracellular to periplasm) | D-Cysteine [extracellular space] → D-Cysteine [periplasm] | several | - | No_Assignment | -
CYStex: L cysteine transport via diffusion extracellular to periplasm | L_Cysteine [extracellular space] → L_Cysteine [periplasm] | several | - | No_Assignment | -
ADNtex: Adenosine transport via diffusion extracellular to periplasm | Adenosine [extracellular space] ⇌ Adenosine [periplasm] | several | - | No_Assignment | -
ACt2rex | Acetate [periplasm] ⇌ Acetate [extracellular space] | several | - | No_Assignment | -
LYSt3r: L lysine transport out via proton antiport reversible | L_Lysine [cytosol] + H+ [extracellular space] → L_Lysine [extracellular space] + H+ [cytosol] | several | - | XFCFBP8418_013540 | -
METSOX1tex: L-methionine S-oxide diffusion (extracellular) | L-Methionine Sulfoxide [extracellular space] → L-Methionine Sulfoxide [periplasm] | several | - | No_Assignment | -
THYMtex: Thymine transport via diffusion (extracellular to periplasm) | Thymine [periplasm] → Thymine [extracellular space] | several | - | No_Assignment | -
TTDCEAtexi: Tetradecenoate transport via facilitated irreversible diffusion (extracellular to periplasm) | tetradecenoate n C14 1 [extracellular space] → tetradecenoate n C14 1 [periplasm] | several | - | XFCFBP8418_024810 | -
GLYCt: Glycerol transport via channel | Glycerol [cytosol] ⇌ Glycerol [extracellular space] | several | - | XFCFBP8418_020710 | -
ADEtex: adenine transport via diffusion extracellular to periplasm | Adenine [extracellular space] ⇌ Adenine [periplasm] | several | - | No_Assignment | -
G3PItex: glycero 3 phospho 1 inositol transport via diffusion extracellular to periplasm | sn Glycero 3 phospho 1 inositol [extracellular space] → sn Glycero 3 phospho 1 inositol [periplasm] | several | - | No_Assignment | -
CITt3tex | Citrate [periplasm] → Citrate [extracellular space] | several | - | No_Assignment | -
NMNtex: NMN transport via diffusion (extracellular to periplasm) | NMN [extracellular space] → NMN [periplasm] | several | - | No_Assignment | -
GLCtex: glucose transport via diffusion extracellular to periplasm | D_Glucose [extracellular space] → D_Glucose [periplasm] | several | - | No_Assignment | -
PROT_pe_LesA | 601 H2O [cytosol] + LesA [periplasm] + 601 ATP [cytosol] → LesA [extracellular space] + 601 Phosphate [cytosol] + 601 ADP [cytosol] | several | - | XFCFBP8418_002490 and XFCFBP8418_007090 and XFCFBP8418_002430 and XFCFBP8418_002510 and XFCFBP8418_008580 and XFCFBP8418_002410 and XFCFBP8418_007140 and XFCFBP8418_009650 and XFCFBP8418_014460 and XFCFBP8418_002450 | -
OCDCAtexi: Octadecanoate transport via facilitated irreversible diffusion (extracellular to periplasm) | octadecanoate n C18 0 [extracellular space] → octadecanoate n C18 0 [periplasm] | several | - | XFCFBP8418_024810 | -
INDOLEtex: Indole transport via diffusion (extracellular to periplasm) | Indole [periplasm] → Indole [extracellular space] | several | - | No_Assignment | -
TTDCAtex: Tetradecanoate transport via diffusion extracellular to periplasm | tetradecanoate n C14 0 [extracellular space] → tetradecanoate n C14 0 [periplasm] | several | - | XFCFBP8418_024810 | -
DAPtex | 26dap_M [extracellular space] → 26dap_M [periplasm] | several | - | No_Assignment | -
FUMt2_2tex | Fumarate [extracellular space] → Fumarate [periplasm] | several | - | No_Assignment | -
MALDt2_2tex | D-Malate [extracellular space] → D-Malate [periplasm] | several | - | No_Assignment | -
G3PGtex: glycerophoglycerol transport via diffusion extracellular to periplasm | Glycerophosphoglycerol [extracellular space] → Glycerophosphoglycerol [periplasm] | several | - | No_Assignment | -
GLUtex: L glutamate transport via diffusion extracellular to periplasm | L_Glutamate [periplasm] ⇌ L_Glutamate [extracellular space] | several | - | No_Assignment | -
OAAtex: Oxaloacetate transport via diffusion extracellular to periplasm | Oxaloacetate [periplasm] ⇌ Oxaloacetate [extracellular space] | several | 5.3.2.2 | No_Assignment | -
PROtex: L proline transport via diffusion extracellular to periplasm | L_Proline [extracellular space] ⇌ L_Proline [periplasm] | several | - | No_Assignment | -
MEOHtex: Methanol transport via diffusion extracellular to periplasm | Methanol [extracellular space] ⇌ Methanol [periplasm] | several | - | No_Assignment | -
METDtex: D-methionine transport via diffusion (extracellular to periplasm) | D-Methionine [extracellular space] → D-Methionine [periplasm] | several | - | No_Assignment | -
ALAt2tex | L_Alanine [extracellular space] ⇌ L_Alanine [periplasm] | several | - | No_Assignment | -
RIBtex: Ribose transport via diffusion (extracellular to periplasm) | D-Ribose [extracellular space] ⇌ D-Ribose [periplasm] | several | - | No_Assignment | -
OTOTt2_2tex | Orotate [extracellular space] → Orotate [periplasm] | several | - | No_Assignment | -
RFAMPtpp: Rifampin transport via TolC system | rifampin [periplasm] + H+ [periplasm] → H+ [cytosol] + rifampin [extracellular space] | several | - | (XFCFBP8418_000160 and XFCFBP8418_027900 and XFCFBP8418_012340) or (XFCFBP8418_001690 and XFCFBP8418_012340 and XFCFBP8418_001680) or (XFCFBP8418_000170 and XFCFBP8418_012340 and XFCFBP8418_001680) or (XFCFBP8418_000170 and XFCFBP8418_000160 and XFCFBP8418_012340) or (XFCFBP8418_000160 and XFCFBP8418_001690 and XFCFBP8418_012340) or (XFCFBP8418_000170 and XFCFBP8418_027910 and XFCFBP8418_012340) or (XFCFBP8418_027900 and XFCFBP8418_012340 and XFCFBP8418_001680) or (XFCFBP8418_027910 and XFCFBP8418_027900 and XFCFBP8418_012340) or (XFCFBP8418_027910 and XFCFBP8418_001690 and XFCFBP8418_012340) | -
HDCEAtexi: Hexadecenoate transport via facilitated irreversible diffusion (extracellular to periplasm) | Hexadecenoate n C16 1 [extracellular space] → Hexadecenoate n C16 1 [periplasm] | several | - | XFCFBP8418_024810 | -
FORtex: formate transport via diffusion extracellular to periplasm | Formate [extracellular space] ⇌ Formate [periplasm] | several | - | No_Assignment | -
GLNtex: L glutamine transport via diffusion extracellular to periplasm | L_Glutamine [extracellular space] ⇌ L_Glutamine [periplasm] | several | - | No_Assignment | -
FUSAtpp: Fusidic acid transport via TolC system | H+ [periplasm] + fusidic_acid [periplasm] → fusidic_acid [extracellular space] + H+ [cytosol] | several | - | (XFCFBP8418_000160 and XFCFBP8418_027900 and XFCFBP8418_012340) or (XFCFBP8418_001690 and XFCFBP8418_012340 and XFCFBP8418_001680) or (XFCFBP8418_000170 and XFCFBP8418_012340 and XFCFBP8418_001680) or (XFCFBP8418_000170 and XFCFBP8418_000160 and XFCFBP8418_012340) or (XFCFBP8418_000160 and XFCFBP8418_001690 and XFCFBP8418_012340) or (XFCFBP8418_000170 and XFCFBP8418_027910 and XFCFBP8418_012340) or (XFCFBP8418_027900 and XFCFBP8418_012340 and XFCFBP8418_001680) or (XFCFBP8418_027910 and XFCFBP8418_027900 and XFCFBP8418_012340) or (XFCFBP8418_027910 and XFCFBP8418_001690 and XFCFBP8418_012340) | -
GLYtex: glycine transport via diffusion extracellular to periplasm | Glycine [periplasm] ⇌ Glycine [extracellular space] | several | - | No_Assignment | -
Bztex | Benzoate [extracellular space] ⇌ Benzoate [periplasm] | several | - | none (spontaneous) | -
GAMtex: D-glucosamine transport via diffusion (extracellular to periplasm) | D-Glucosamine [extracellular space] → D-Glucosamine [periplasm] | several | - | No_Assignment | -
SERtex: L serine transport via diffusion extracellular to periplasm | L_Serine [periplasm] ⇌ L_Serine [extracellular space] | several | - | No_Assignment | -
CHTNtex | N N diacetylchitobiose [extracellular space] → N N diacetylchitobiose [periplasm] | several | - | No_Assignment | -
GLYCLTt4ex | Glycolate [extracellular space] → Glycolate [periplasm] | several | - | No_Assignment | -
TTRCYCtpp: Tetracycline transport via TolC system | tetracycline [periplasm] + H+ [periplasm] → tetracycline [extracellular space] + H+ [cytosol] | several | - | (XFCFBP8418_000160 and XFCFBP8418_027900 and XFCFBP8418_012340) or (XFCFBP8418_001690 and XFCFBP8418_012340 and XFCFBP8418_001680) or (XFCFBP8418_000170 and XFCFBP8418_012340 and XFCFBP8418_001680) or (XFCFBP8418_000170 and XFCFBP8418_000160 and XFCFBP8418_012340) or (XFCFBP8418_000160 and XFCFBP8418_001690 and XFCFBP8418_012340) or (XFCFBP8418_000170 and XFCFBP8418_027910 and XFCFBP8418_012340) or (XFCFBP8418_027900 and XFCFBP8418_012340 and XFCFBP8418_001680) or (XFCFBP8418_027910 and XFCFBP8418_027900 and XFCFBP8418_012340) or (XFCFBP8418_027910 and XFCFBP8418_001690 and XFCFBP8418_012340) | -
GALt2: D galactose transport in via proton symport | H+ [extracellular space] + D_Galactose [extracellular space] → D_Galactose [cytosol] + H+ [cytosol] | several | - | XFCFBP8418_018650 | -
BTNt2tex | Biotin [extracellular space] → Biotin [periplasm] | several | - | No_Assignment | -
PHEMEtiex: Protoheme transport irreversible out via diffusion (periplasm to extracellular) | Protoheme C34H30FeN4O4 [periplasm] → Protoheme C34H30FeN4O4 [extracellular space] | several | - | No_Assignment | -
SPMDtex: spermidine transport via diffusion extracellular to periplasm | Spermidine [extracellular space] ⇌ Spermidine [periplasm] | several | 3.6.3.31 | XFCFBP8418_009840 | -
3HPPtex: 3 hydroxypropionate transport via diffusion extracellular to periplasm | 3_Hydroxypropanoate [periplasm] → 3_Hydroxypropanoate [extracellular space] | several | - | No_Assignment | -
TREtex: trehalose transport via diffusion extracellular to periplasm | Trehalose [extracellular space] ⇌ Trehalose [periplasm] | several | - | No_Assignment | -
FRUpts2: Fructose transport via PEP:Pyr PTS (f6p generating) | D_Fructose [extracellular space] + Phosphoenolpyruvate [cytosol] → Pyruvate [cytosol] + D Fructose 6 phosphate [cytosol] | several | - | XFCFBP8418_003580 and No_Assignment and XFCFBP8418_003570 | -
HIStex: L histidine transport via diffusion extracellular to periplasm | L_Histidine [extracellular space] ⇌ L_Histidine [periplasm] | several | - | No_Assignment | -
MSO3tex: methanesulfonate transport via diffusion extracellular to periplasm | methanesulfonate [extracellular space] ⇌ methanesulfonate [periplasm] | several | - | XFCFBP8418_007680 or XFCFBP8418_009840 | -
G3PStex: glycerophosphserine transport via diffusion extracellular to periplasm | Glycerophosphoserine [extracellular space] → Glycerophosphoserine [periplasm] | several | - | No_Assignment | -
GUAtex: Guanine transport via diffusion (extracellular to periplasm) | Guanine [periplasm] ⇌ Guanine [extracellular space] | several | - | No_Assignment | -
GLCt2: D-glucose transport in via proton symport | H+ [extracellular space] + D_Glucose [extracellular space] → D_Glucose [cytosol] + H+ [cytosol] | several | - | XFCFBP8418_018650 | -
ACALDtex: Acetaldehyde transport via diffusion (extracellular to periplasm) | Acetaldehyde [extracellular space] ⇌ Acetaldehyde [periplasm] | several | - | none (spontaneous) | -
PYRt2rtex | Pyruvate [periplasm] ⇌ Pyruvate [extracellular space] | several | - | No_Assignment | -
PTRCtex: putrescine transport via diffusion extracellular to periplasm | Putrescine [extracellular space] ⇌ Putrescine [periplasm] | several | - | No_Assignment | -
GLYC2Ptex: sn Glycerol 2 phosphate transport via diffusion extracellular to periplasm | Glycerol 2 phosphate [extracellular space] → Glycerol 2 phosphate [periplasm] | several | - | No_Assignment | -
METtex: L methionine transport via diffusion extracellular to periplasm | L_Methionine [extracellular space] → L_Methionine [periplasm] | several | - | No_Assignment | -
MANtex: D-mannose transport via diffusion (extracellular to periplasm) | D-Mannose [extracellular space] ⇌ D-Mannose [periplasm] | several | - | No_Assignment | -
METSOX2tex: L-methionine R-oxide diffusion (extracellular) | L-methionine-R-sulfoxide [extracellular space] → L-methionine-R-sulfoxide [periplasm] | several | - | No_Assignment | -
HDCAtex: Hexadecanoate transport via diffusion extracellular to periplasm | Hexadecanoate n C16 0 [extracellular space] → Hexadecanoate n C16 0 [periplasm] | several | - | XFCFBP8418_024810 | -
ASPt2_2tex | L_Aspartate [extracellular space] ⇌ L_Aspartate [periplasm] | several | - | No_Assignment | -